Path2Models BMID000000142428: Atrazine degradation
Organism: Acinetobacter baumannii (strain TCDC-AB0715)
1 reaction and 3 genes.
The model assigns no subsystems; reactions are grouped by the KEGG pathway of their KEGG reaction, so a group may be only a fragment of its pathway. Arrows are two-way because the pipeline did not curate directions.

- 2 H(+) + urea + H2O <-> CO(2) + 2 NH4(+) in the intracellular. Urea amidohydrolase (EC 3.5.1.5), encoded by ABTW07_1102 or ABTW07_1103 or ABTW07_1104.